A KEGG organism pathway
Organism: Brucella abortus 63 75 (Prokaryotes > Bacteria > Alphaproteobacteria > Brucella)
Derived from the reference map by orthology, which does not show that the pathway is active here.

Reaction sequence 1
Step 1: Phosphatidylethanolamine => Phosphatidyl-N-methylethanolamine. S-Adenosyl-L-methionine + Phosphatidylethanolamine <=> S-Adenosyl-L-homocysteine + Phosphatidyl-N-methylethanolamine (R02056, EC 2.1.1.17). Catalysed by phosphatidylethanolamine/phosphatidyl-N-methylethanolamine N-methyltransferase: DK49_1817.
Step 2: Phosphatidyl-N-methylethanolamine => Phosphatidyl-N-dimethylethanolamine. S-Adenosyl-L-methionine + Phosphatidyl-N-methylethanolamine <=> S-Adenosyl-L-homocysteine + Phosphatidyl-N-dimethylethanolamine (R03424, EC 2.1.1.71). Catalysed by phosphatidylethanolamine/phosphatidyl-N-methylethanolamine N-methyltransferase: DK49_1817.
Step 3: Phosphatidyl-N-dimethylethanolamine => Phosphatidylcholine. S-Adenosyl-L-methionine + Phosphatidyl-N-dimethylethanolamine <=> S-Adenosyl-L-homocysteine + Phosphatidylcholine (R01320, EC 2.1.1.71). Catalysed by phosphatidylethanolamine/phosphatidyl-N-methylethanolamine N-methyltransferase: DK49_1817.

Reaction sequence 2
Step 1: Phosphatidate => CDP-diacylglycerol. CTP + Phosphatidate <=> Diphosphate + CDP-diacylglycerol (R01799, EC 2.7.7.41). Catalysed by phosphatidate cytidylyltransferase: DK49_917.
Step 2: CDP-diacylglycerol => Phosphatidylserine. CDP-diacylglycerol + L-Serine <=> CMP + Phosphatidylserine (R01800, EC 2.7.8.8). Catalysed by CDP-diacylglycerol---serine O-phosphatidyltransferase: pssA (DK49_242).
Step 3: Phosphatidylserine => Phosphatidylethanolamine. Phosphatidylserine <=> Phosphatidylethanolamine + CO2 (R02055, EC 4.1.1.65). Catalysed by phosphatidylserine decarboxylase: DK49_241.

Further reactions
- 1,2-Diacyl-sn-glycerol => Phosphatidate. ATP + 1,2-Diacyl-sn-glycerol <=> ADP + Phosphatidate (R02240, EC 2.7.1.107). Catalysed by diacylglycerol kinase (ATP): DK49_775.
- sn-Glycerol 3-phosphate <=> Glycerone phosphate. sn-Glycerol 3-phosphate + NAD+ <=> Glycerone phosphate + NADH + H+ (R00842, EC 1.1.1.94). Catalysed by glycerol-3-phosphate dehydrogenase (NAD(P)+): DK49_1590.
- 1-Acyl-sn-glycerol 3-phosphate => Phosphatidate. Phosphatidate + CoA <=> 1-Acyl-sn-glycerol 3-phosphate + Acyl-CoA (R02241, EC 2.3.1.51). Catalysed by 1-acyl-sn-glycerol-3-phosphate acyltransferase: DK49_1687.
- sn-Glycerol 3-phosphate <=> Glycerone phosphate. sn-Glycerol 3-phosphate + NADP+ <=> Glycerone phosphate + NADPH + H+ (R00844, EC 1.1.1.94). Catalysed by glycerol-3-phosphate dehydrogenase (NAD(P)+): DK49_1590.
- sn-Glycerol 3-phosphate <=> Glycerone phosphate. sn-Glycerol 3-phosphate + FAD <=> Glycerone phosphate + FADH2 (R00848, EC 1.1.5.3). Catalysed by glycerol-3-phosphate dehydrogenase: DK49_2062.
- sn-Glycerol 3-phosphate => 1-Acyl-sn-glycerol 3-phosphate. Acyl phosphate + sn-Glycerol 3-phosphate <=> 1-Acyl-sn-glycerol 3-phosphate + Orthophosphate (R12241, EC 2.3.1.275). Catalysed by acyl phosphate:glycerol-3-phosphate acyltransferase: plsY (DK49_2630).
- CDP-diacylglycerol => Phosphatidylglycerophosphate. CDP-diacylglycerol + sn-Glycerol 3-phosphate <=> CMP + Phosphatidylglycerophosphate (R01801, EC 2.7.8.5). Catalysed by CDP-diacylglycerol---glycerol-3-phosphate 3-phosphatidyltransferase: pgsA (DK49_477).
- Phosphatidylglycerol => Cardiolipin. 2 Phosphatidylglycerol <=> Cardiolipin + Glycerol (R07390, EC 2.7.8.-). Catalysed by cardiolipin synthase A/B: cls (DK49_3060).
- CDP-diacylglycerol => Phosphatidylcholine. CDP-diacylglycerol + Choline <=> CMP + Phosphatidylcholine (R05794, EC 2.7.8.24). Catalysed by phosphatidylcholine synthase: pcs (DK49_2601).

Other genes on the map
- DK49_2158: alpha/beta hydrolase fold family protein [K01048; EC 3.1.1.5]

This pathway is Glycerophospholipid metabolism - Brucella abortus 63 75.
KEGG pathway babt00564
Class: Metabolism > Lipid metabolism

Modules complete in this genome
- Phosphatidylcholine (PC) biosynthesis, PE => PC (M00091)
- Phosphatidylethanolamine (PE) biosynthesis, PA => PS => PE (M00093)
